# Cardiolipin Biosynthesis CL(14:0/14:0/16:1(9Z)/20:4(8Z,11Z,14Z,17Z)) (SMP0096229, PW097252)

Organism: Drosophila melanogaster
Category: Metabolic

## Description
Cardiolipin (CL) is an important component of the inner mitochondrial membrane where it constitutes about 20% of the total lipid composition. It is essential for the optimal function of numerous enzymes that are involved in mitochondrial energy metabolism (Wikipedia). Cardiolipin biosynthesis occurs mainly in the mitochondria, but there also exists an alternative synthesis route for CDP-diacylglycerol that takes place in the endoplasmic reticulum. This second route may supplement this pathway. All membrane-localized enzymes are coloured dark green in the image. First, dihydroxyacetone phosphate (or glycerone phosphate) from glycolysis is used by the cytosolic enzyme glycerol-3-phosphate dehydrogenase [NAD(+)] to synthesize sn-glycerol 3-phosphate. Second, the mitochondrial outer membrane enzyme glycerol-3-phosphate acyltransferase esterifies an acyl-group to the sn-1 position of sn-glycerol 3-phosphate to form 1-acyl-sn-glycerol 3-phosphate (lysophosphatidic acid or LPA). Third, the enzyme 1-acyl-sn-glycerol-3-phosphate acyltransferase converts LPA into phosphatidic acid (PA or 1,2-diacyl-sn-glycerol 3-phosphate) by esterifying an acyl-group to the sn-2 position of the glycerol backbone. PA is then transferred to the inner mitochondrial membrane to continue cardiolipin synthesis. Fourth, magnesium-dependent phosphatidate cytidylyltransferase catalyzes the conversion of PA into CDP-diacylglycerol. Fifth, CDP-diacylglycerol--glycerol-3-phosphate 3-phosphatidyltransferase synthesizes phosphatidylglycerophosphate (PGP). Sixth, phosphatidylglycerophosphatase and protein-tyrosine phosphatase dephosphorylates PGP to form phosphatidylglycerol (PG). Last, cardiolipin synthase catalyzes the synthesis of cardiolipin by transferring a phosphatidyl group from a second CDP-diacylglycerol to PG. It requires a divalent metal cation cofactor.

## Reactions
1. NADH + Dihydroxyacetone phosphate + Hydrogen Ion => NAD + Glycerol 3-phosphate; catalyst: Glycerol-3-phosphate dehydrogenase [NAD(+)], cytoplasmic (Gpdh)
2. Tetradecanoyl-CoA + Glycerol 3-phosphate => Coenzyme A + LPA(14:0/0:0); catalyst: BcDNA.GH07066 (mino)
3. LPA(14:0/0:0) + Tetradecanoyl-CoA => Coenzyme A + PA(14:0/14:0); catalyst: 1-acyl-sn-glycerol-3-phosphate acyltransferase (Agpat1)
4. Transport: PA(14:0/14:0) [Mitochondrial Outer Membrane] => PA(14:0/14:0) [Mitochondrial Inner Membrane]
5. PA(14:0/14:0) + Cytidine triphosphate => CDP-DG(14:0/14:0) + Pyrophosphate; catalyst: Phosphatidate cytidylyltransferase (CdsA-RA); EC 2.7.7.41
6. CDP-DG(14:0/14:0) + Glycerol 3-phosphate => Cytidine monophosphate + PGP(14:0/14:0); catalyst: CDP-diacylglycerol--glycerol-3-phosphate 3-phosphatidyltransferase (PL D); EC 2.7.8.5
7. Water + PGP(14:0/14:0) => PG(14:0/14:0) + Phosphate; catalyst: Phosphatidylglycerophosphatase and protein-tyrosine phosphatase 1 (PTPMT1)
8. CDP-DG(16:1(9Z)/20:4(8Z,11Z,14Z,17Z)) + PG(14:0/14:0) => Cytidine monophosphate + CL(14:0/14:0/16:1(9Z)/20:4(8Z,11Z,14Z,17Z)); catalyst: Probable cardiolipin synthase (CMP-forming) (CLS)

## Linked pathways
Glycolysis via Dihydroxyacetone phosphate

## Proteins
Phosphatidate cytidylyltransferase (CdsA-RA, B6IDT4); BcDNA.GH07066 (mino, Q9Y137); 1-acyl-sn-glycerol-3-phosphate acyltransferase (Agpat1, Q9VYJ4); Glycerol-3-phosphate dehydrogenase [NAD(+)], cytoplasmic (Gpdh, Q9VML0); CDP-diacylglycerol--glycerol-3-phosphate 3-phosphatidyltransferase (PL D, Q9VE36); Phosphatidylglycerophosphatase and protein-tyrosine phosphatase 1 (PTPMT1, Q9VCI6); Probable cardiolipin synthase (CMP-forming) (CLS, Q9VBN4)

## Metabolites
CDP-DG(14:0/14:0); CDP-DG(16:1(9Z)/20:4(8Z,11Z,14Z,17Z)); CL(14:0/14:0/16:1(9Z)/20:4(8Z,11Z,14Z,17Z)); Coenzyme A; Cytidine monophosphate; Cytidine triphosphate; Dihydroxyacetone phosphate; Glycerol 3-phosphate; Hydrogen Ion; LPA(14:0/0:0); NAD; NADH; PA(14:0/14:0); PG(14:0/14:0); PGP(14:0/14:0); Phosphate; Pyrophosphate; Tetradecanoyl-CoA; Water